One subsystem of AGORA2 Staphylococcus aureus M1076, a genome-scale metabolic model of Staphylococcus aureus M1076, version 2.01: 8 reactions and 5 genes.

- Glyceraldehyde 3-phosphate + H+ + Pyruvate => CO2 + 1-deoxy-D-xylulose 5-phosphate in the cytosol. 1-deoxy-D-xylulose 5-phosphate synthase (EC 4.1.3.37), no gene assigned. MetaNetX MNXR55306.
- 2-trans,6-trans,10-trans-geranylgeranyl diphosphate(3-) + Isopentenyl diphosphate => all-trans-Pentaprenyl diphosphate + Diphosphate in the cytosol. geranylgeranyltranstransferase (EC 2.5.1.81), encoded by U5I_RS08940 or U5I_RS08950. MetaNetX MNXR71442.
- Isopentenyl diphosphate + all-trans-Pentaprenyl diphosphate => all-trans-Hexaprenyl diphosphate + Diphosphate in the cytosol. trans-pentaprenyltranstransferase (EC 2.5.1.90), encoded by U5I_RS08940 or U5I_RS08950. MetaNetX MNXR74519.
- all-trans-Hexaprenyl diphosphate + Isopentenyl diphosphate => all-trans-Heptaprenyl diphosphate + Diphosphate in the cytosol. trans-hexaprenyltranstransferase (EC 2.5.1.30), encoded by U5I_RS08940 and U5I_RS08950. MetaNetX MNXR69238.
- all-trans-Heptaprenyl diphosphate + Isopentenyl diphosphate => all-trans-Octaprenyl diphosphate + Diphosphate in the cytosol. all-trans-Heptaprenyltransferase (EC 2.5.1.90), no gene assigned. MetaNetX MNXR74518.
- 2-C-methyl-D-erythritol 4-phosphate + CTP + H+ => 4-(cytidine 5-diphospho)-2-C-methyl-D-erythritol + Diphosphate in the cytosol. 2-C-methyl-D-erythritol 4-phosphate cytidylyltransferase (EC 2.7.7.60), encoded by U5I_RS16615 or U5I_RS16635. MetaNetX MNXR69431.
- 4-(cytidine 5-diphospho)-2-C-methyl-D-erythritol + ATP => 2-phospho-4-(cytidine 5-diphospho)-2-C-methyl-D-erythritol + ADP + H+ in the cytosol. 4-(cytidine 5-diphospho)-2-C-methyl-D-erythritol kinase (EC 2.7.1.148), encoded by U5I_RS04185. MetaNetX MNXR1102.
- Farnesyl diphosphate + 4 Isopentenyl diphosphate => all-trans-Heptaprenyl diphosphate + 4 Diphosphate in the cytosol. prenyl transferase (EC 2.5.1.30), no gene assigned.

Genes: U5I_RS04185, U5I_RS08940, U5I_RS08950, U5I_RS16615, U5I_RS16635

Subsystem: Terpenoid backbone biosynthesis